AAA028A23_SEED_model (joshamilton/Hamilton_acI_2017): genome-scale metabolic model of an organism or community that the file does not name
File AAA028A23.xml in the GitHub repository joshamilton/Hamilton_acI_2017.

The model has 516 reactions, 678 metabolites and 347 genes. Metabolites by compartment: cytosol_0 618, extracellular_0 60.
The model file names no subsystems; reactions are grouped by the subsystem or pathway that their identifiers have in BiGG, VMH, KEGG or MetaCyc, so a group may be only a fragment of its pathway.

Subsystems (reactions, genes):
- Reactions with no subsystem: 154, 140
- Transport: 36, 43
- Exchange and demand reactions: 30, 0
- Purine metabolism: 28, 12
- Pyrimidine metabolism: 25, 20
- Glycine, serine and threonine metabolism: 16, 18
- Phenylalanine, tyrosine and tryptophan biosynthesis: 16, 15
- Glycolysis / Gluconeogenesis: 14, 18
- Fatty acid elongation: 12, 2
- Arginine and proline metabolism: 12, 11
- Alanine, aspartate and glutamate metabolism: 9, 9
- Terpenoid backbone biosynthesis: 9, 5
- Valine, leucine and isoleucine degradation: 9, 4
- Pantothenate and CoA biosynthesis: 9, 6
- Citrate cycle (TCA cycle): 8, 8
- Fatty acid biosynthesis: 8, 2
- Pentose phosphate pathway: 8, 7
- Valine, leucine and isoleucine biosynthesis: 7, 4
- Vitamin B6 metabolism: 7, 5
- Nicotinate and nicotinamide metabolism: 6, 5
- Pyruvate metabolism: 6, 7
- Propanoate metabolism: 6, 4
- Amino sugar and nucleotide sugar metabolism: 5, 4
- Ubiquinone and other terpenoid-quinone biosynthesis: 5, 6
- Cysteine and methionine metabolism: 5, 4
- Histidine metabolism: 5, 7
- Glycerophospholipid metabolism: 4, 2
- One carbon pool by folate: 4, 2
- Lysine biosynthesis: 4, 3
- Porphyrin and chlorophyll metabolism: 4, 4
- Carotenoid biosynthesis: 3, 1
- Methane metabolism: 3, 3
- Folate biosynthesis: 3, 2
- Lysine degradation: 2, 1
- Thiamine metabolism: 2, 2
- Peptidoglycan biosynthesis: 2, 2
- D-Alanine metabolism: 2, 2
- Glycerolipid metabolism: 2, 4
- Carbon fixation in photosynthetic organisms: 2, 2
- long-chain fatty acid activation: 2, 1
- Fatty Acid Degradation: 2, 2
- aerobic respiration I (cytochrome c): 2, 3
- Nitrogen metabolism: 2, 1
- Streptomycin biosynthesis: 1, 2
- Butanoate metabolism: 1, 1
- ophiobolin F biosynthesis: 1, 1
- Glutathione metabolism: 1, 5
- Pentose and glucuronate interconversions: 1, 1
- Ascorbate and aldarate metabolism: 1, 1
- ATP biosynthesis: 1, 7
- sedoheptulose bisphosphate bypass: 1, 1
- Galactose metabolism: 1, 1
- beta-Alanine metabolism: 1, 1
- superpathway of histidine, purine, and pyrimidine biosynthesis: 1, 2
- enterobacterial common antigen biosynthesis: 1, 1
- Fructose and mannose metabolism: 1, 1
- Carbon fixation pathways in prokaryotes: 1, 2
- aminopropanol phosphate biosynthesis II: 1, 0
- Tropane, piperidine and pyridine alkaloid biosynthesis: 1, 0

Biomass reaction GramNegativeBiomass auto biomass: 0.010648 Dianteisoheptadecanoylphosphatidylglycerol + 0.00309647 FAD + 0.00309647 2-Demethylmenaquinone 8 + 0.241799 L-Isoleucine + 0.50987 Glycine + 0.010648 Diisoheptadecanoylphosphatidylethanolamine + 0.00309647 NADP + 0.427934 L-Alanine + Protein biosynthesis + 0.0761465 L-Cysteine + 0.010648 Diisoheptadecanoylphosphatidylglycerol + 0.00309647 Zn2+ + 0.0250106 core oligosaccharide lipid A + 35.5403 H2O + 0.127801 L-Methionine + 0.154519 L-Phenylalanine + 0.0160207 dGTP + 0.0250106 Peptidoglycan polymer (n subunits) + 0.120677 L-Tyrosine + 0.00309647 CoA + 0.010648 Dianteisoheptadecanoylphosphatidylethanolamine + 0.00309647 Siroheme + 0.135407 GTP + 0.00309647 Cl- + 0.00309647 5-Methyltetrahydrofolate + 0.184355 L-Proline + 0.0908319 UTP + 0.00309647 Tetrahydrofolate + 0.00309647 Cu2+ + 0.352233 L-Valine + 0.010648 Stearoylcardiolipin (B. subtilis) + 0.00309647 10-Formyltetrahydrofolate + 0.375389 L-Leucine + 0.00309647 Spermidine + 0.00309647 Mn2+ + 0.00309647 Mg + 0.200831 L-Aspartate + 0.211073 L-Threonine + 0.285438 L-Lysine + 0.00309647 Putrescine + 0.00309647 Sulfate + 0.010648 Phosphatidylglycerol dioctadecanoyl + 0.010648 Isoheptadecanoylcardiolipin (B. subtilis) + 0.0792636 L-Histidine + 0.0472019 L-Tryptophan + RNA transcription + 0.00309647 TPP + 0.200831 L-Asparagine + 0.0250106 Bactoprenyl diphosphate + 0.179456 L-Serine + 0.219088 L-Glutamine + DNA replication + 0.00309647 Riboflavin + 0.00309647 Ca2+ + 0.0160207 dCTP + 0.00309647 Fe2+ + 0.010648 Anteisoheptadecanoylcardiolipin (B. subtilis) + 0.00309647 GSH + 0.00309647 Pyridoxal phosphate + 0.00309647 NAD + 0.00309647 Calomide + 0.00309647 Menaquinone 8 + 0.0160207 TTP + 0.00309647 Co2+ + 0.00309647 K+ + 0.0160207 dATP + 0.00309647 Ubiquinone-8 + 40.1102 ATP + 0.00309647 fe3 + 0.00309647 ACP + 0.00309647 S-Adenosyl-L-methionine + 0.0841036 CTP + 0.010648 phosphatidylethanolamine dioctadecanoyl + 0.246697 L-Arginine + 0.00309647 Heme + 0.219088 L-Glutamate => 40 ADP + 0.0250106 Peptidoglycan polymer (n-1 subunits) + 0.00309647 Dimethylbenzimidazole + 40 H+ + 0.00309647 Cobinamide + 0.00309647 apo-ACP + Biomass + 0.484601 PPi + 39.9969 Phosphate